Biosynthesis of secondary metabolites in Yarrowia lipolytica (part 1 of 4)
Subsystem of v4.1.2 (Halion1/dFBA-Y.lipo), a genome-scale metabolic model of Yarrowia lipolytica. It holds 401 reactions and 246 genes.

1. 2-dehydropantoate 2-reductase, EC 1.1.1.169
   H+ + NADPH + 2-dehydropantoate -> (R)-pantoate + NADP(+)  (cytoplasm)
   Genes: YALI0F20900g
   Note: Reaction curated in iYali4.0

2. pantothenate synthase, EC 6.3.2.1
   (R)-pantoate + ATP + beta-alanine -> (R)-pantothenate + AMP + diphosphate + H+  (cytoplasm)
   Genes: YALI0B06006g
   Note: Reaction included due to orthology and bidirectional BLAST with S. cerevisiae gene, added by getModelFromHomology

3. aldehyde dehydrogenase (acetaldehyde, NADP), EC 1.2.1.4
   acetaldehyde + H2O + NADP(+) -> acetate + 2 H+ + NADPH  (cytoplasm)
   Genes: YALI0C03025g or YALI0D07942g or YALI0E00264g or YALI0F04444g
   Evidence: PMID 15256563
   Note: Reaction included due to orthology with S. cerevisiae gene, added by getModelFromHomology

4. acetyl-CoA synthetase, EC 6.2.1.1
   acetate + ATP + coenzyme A -> acetyl-CoA + AMP + diphosphate  (cytoplasm)
   Genes: YALI0F05962g
   Evidence: PMID 8910545
   Note: Reaction included due to bidirectional BLAST with S. cerevisiae gene, added by getModelFromHomology

5. 2-isopropylmalate synthase, EC 2.3.3.13
   3-methyl-2-oxobutanoate + acetyl-CoA + H2O -> 2-isopropylmalate + coenzyme A + H+  (cytoplasm)
   Genes: YALI0B07447g
   Evidence: PMID 6090272
   Note: Reaction included due to bidirectional BLAST with S. cerevisiae gene, added by getModelFromHomology

6. 2-isopropylmalate hydratase, EC 4.2.1.33
   2-isopropylmaleic acid + H2O <-> 2-isopropylmalate  (cytoplasm)
   Genes: YALI0B01364g
   Evidence: PMID 3071717
   Note: Reaction included due to orthology and bidirectional BLAST with S. cerevisiae gene, added by getModelFromHomology

7. acetyl-CoA C-acetyltransferase, EC 2.3.1.9
   2 acetyl-CoA -> acetoacetyl-CoA + coenzyme A  (cytoplasm)
   Genes: YALI0B08536g or YALI0E11099g

8. hydroxymethylglutaryl CoA synthase, EC 2.3.3.10
   acetoacetyl-CoA + acetyl-CoA + H2O -> 3-hydroxy-3-methylglutaryl-CoA + coenzyme A + H+  (cytoplasm)
   Genes: YALI0F30481g
   Note: Reaction included due to orthology and bidirectional BLAST with S. cerevisiae gene, added by getModelFromHomology

9. hydroxymethylglutaryl CoA reductase, EC 1.1.1.34
   3-hydroxy-3-methylglutaryl-CoA + 2 H+ + 2 NADPH -> (R)-mevalonate + coenzyme A + 2 NADP(+)  (cytoplasm)
   Genes: YALI0E04807g
   Note: Reaction included due to orthology and bidirectional BLAST with S. cerevisiae gene, added by getModelFromHomology

10. mevalonate kinase (atp), EC 2.7.1.36
   (R)-mevalonate + ATP -> (R)-5-phosphomevalonic acid + ADP + H+  (cytoplasm)
   Genes: YALI0B16038g
   Note: Reaction included due to orthology with S. cerevisiae gene, added by getModelFromHomology

11. phosphomevalonate kinase, EC 2.7.4.2
   (R)-5-phosphomevalonic acid + ATP -> (R)-5-diphosphomevalonic acid + ADP  (cytoplasm)
   Genes: YALI0E06193g
   Note: Reaction included due to orthology and bidirectional BLAST with S. cerevisiae gene, added by getModelFromHomology

12. mevalonate pyrophoshate decarboxylase, EC 4.1.1.33
   (R)-5-diphosphomevalonic acid + ATP -> ADP + carbon dioxide + isopentenyl diphosphate + phosphate  (cytoplasm)
   Genes: YALI0F05632g
   Note: Reaction included due to orthology and bidirectional BLAST with S. cerevisiae gene, added by getModelFromHomology

13. dimethylallyltranstransferase, EC 2.5.1.1, 2.5.1.10
   isopentenyl diphosphate + prenyl diphosphate -> diphosphate + geranyl diphosphate  (cytoplasm)
   Genes: YALI0E05753g
   Note: Reaction included due to orthology and bidirectional BLAST with S. cerevisiae gene, added by getModelFromHomology

14. geranyltranstransferase, EC 2.5.1.1, 2.5.1.10
   geranyl diphosphate + isopentenyl diphosphate -> farnesyl diphosphate + diphosphate  (cytoplasm)
   Genes: YALI0E05753g
   Note: Reaction included due to orthology and bidirectional BLAST with S. cerevisiae gene, added by getModelFromHomology

15. farnesyltranstransferase, EC 2.5.1.-, 2.5.1.1, 2.5.1.10, 2.5.1.29
   farnesyl diphosphate + isopentenyl diphosphate -> geranylgeranyl diphosphate + diphosphate  (cytoplasm)
   Genes: YALI0D17050g
   Evidence: PMID 7665600
   Note: Reaction included due to orthology and bidirectional BLAST with S. cerevisiae gene, added by getModelFromHomology

16. squalene synthase, EC 2.5.1.21
   2 farnesyl diphosphate + H+ + NADPH -> 2 diphosphate + NADP(+) + squalene  (cytoplasm)
   Genes: YALI0A10076g
   Note: Reaction included due to orthology and bidirectional BLAST with S. cerevisiae gene, added by getModelFromHomology

17. aldehyde dehydrogenase (indole-3-acetaldehyde, NADP), EC 1.2.1.4
   H2O + indol-3-ylacetaldehyde + NADP(+) -> 2 H+ + indole-3-acetate + NADPH  (cytoplasm)
   Genes: YALI0C03025g or YALI0D07942g or YALI0E00264g or YALI0F04444g
   Note: Reaction included due to orthology with S. cerevisiae gene, added by getModelFromHomology

18. glucose 6-phosphate dehydrogenase, EC 1.1.1.49
   D-glucose 6-phosphate + NADP(+) -> 6-O-phosphono-D-glucono-1,5-lactone + H+ + NADPH  (cytoplasm)
   Genes: YALI0E22649g
   Evidence: PMID 2269430
   Note: Reaction included due to orthology and bidirectional BLAST with S. cerevisiae gene, added by getModelFromHomology

19. 6-phosphogluconolactonase, EC 3.1.1.31
   6-O-phosphono-D-glucono-1,5-lactone + H2O -> 6-phospho-D-gluconate + H+  (cytoplasm)
   Genes: YALI0C19085g or YALI0E11671g
   Evidence: PMID 14454532

20. phosphogluconate dehydrogenase, EC 1.1.1.44
   6-phospho-D-gluconate + NADP(+) -> carbon dioxide + D-ribulose 5-phosphate + NADPH  (cytoplasm)
   Genes: YALI0B15598g
   Evidence: PMID 24626
   Note: Reaction included due to orthology and bidirectional BLAST with S. cerevisiae gene, added by getModelFromHomology

21. 3,4-dihydroxy-2-butanone-4-phosphate synthase, EC 4.1.99.12
   D-ribulose 5-phosphate -> 2-hydroxy-3-oxobutyl phosphate + formate + H+  (cytoplasm)
   Genes: YALI0B08965g
   Evidence: PMID 12595523
   Note: Reaction included due to orthology and bidirectional BLAST with S. cerevisiae gene, added by getModelFromHomology

22. riboflavin synthase, EC 2.5.1.78
   2-hydroxy-3-oxobutyl phosphate + 5-amino-6-(D-ribitylamino)uracil -> 6,7-dimethyl-8-(1-D-ribityl)lumazine + 2 H2O + phosphate  (cytoplasm)
   Genes: YALI0A12045g
   Note: Reaction included due to orthology with S. cerevisiae gene, added by getModelFromHomology

23. riboflavin synthase, EC 2.5.1.9
   2 6,7-dimethyl-8-(1-D-ribityl)lumazine -> 5-amino-6-(D-ribitylamino)uracil + riboflavin  (cytoplasm)
   Genes: YALI0C01111g
   Note: Reaction included due to orthology and bidirectional BLAST with S. cerevisiae gene, added by getModelFromHomology

24. riboflavin kinase, EC 2.7.1.26
   ATP + riboflavin -> ADP + FMN + H+  (cytoplasm)
   Genes: YALI0B01826g
   Note: Reaction included due to orthology with S. cerevisiae gene, added by getModelFromHomology

25. FMN adenylyltransferase, EC 2.7.7.2
   ATP + FMN + H+ -> diphosphate + FAD  (cytoplasm)
   Genes: YALI0D25564g
   Note: Reaction included due to orthology with S. cerevisiae gene, added by getModelFromHomology

26. ribose-5-phosphate isomerase, EC 5.3.1.6
   D-ribulose 5-phosphate <-> ribose-5-phosphate  (cytoplasm)
   Genes: YALI0B06941g
   Evidence: PMID 9763699
   Note: Reaction included due to bidirectional BLAST with S. cerevisiae gene, added by getModelFromHomology

27. phosphopentomutase, EC 5.4.2.2, 5.4.2.7
   alpha-D-ribose 1-phosphate <-> ribose-5-phosphate  (cytoplasm)
   Genes: YALI0E02090g or YALI0E02244g
   Note: Reaction included due to orthology and bidirectional BLAST with S. cerevisiae gene, added by getModelFromHomology

28. phosphoribosylpyrophosphate synthetase, EC 2.7.6.1
   ATP + ribose-5-phosphate -> AMP + H+ + PRPP  (cytoplasm)
   Genes: (YALI0E32351g and YALI0B00836g) or (YALI0F25047g and YALI0B13552g)
   Evidence: PMID 10212224
   Note: Reaction included due to orthology and bidirectional BLAST with S. cerevisiae gene, added by getModelFromHomology, manual curated grRules

29. anthranilate phosphoribosyltransferase, EC 2.4.2.18
   anthranilate + PRPP -> diphosphate + N-(5-phospho-beta-D-ribosyl)anthranilate  (cytoplasm)
   Genes: YALI0D27170g
   Note: Reaction included due to orthology and bidirectional BLAST with S. cerevisiae gene, added by getModelFromHomology

30. phosphoribosylanthranilate isomerase, EC 5.3.1.24
   N-(5-phospho-beta-D-ribosyl)anthranilate -> 1-(2-carboxyphenylamino)-1-deoxy-D-ribulose 5-phosphate  (cytoplasm)
   Genes: YALI0B07667g
   Evidence: PMID 348687
   Note: Reaction included due to bidirectional BLAST with S. cerevisiae gene, added by getModelFromHomology

31. indole-3-glycerol-phosphate synthase, EC 4.1.1.48, 4.1.3.27
   1-(2-carboxyphenylamino)-1-deoxy-D-ribulose 5-phosphate + H+ -> 1-C-(indol-3-yl)glycerol 3-phosphate + carbon dioxide + H2O  (cytoplasm)
   Genes: YALI0D11110g
   Evidence: PMID 6323449
   Note: Reaction included due to orthology and bidirectional BLAST with S. cerevisiae gene, added by getModelFromHomology

32. tryptophan synthase (indoleglycerol phosphate), EC 4.2.1.20
   1-C-(indol-3-yl)glycerol 3-phosphate + L-serine -> glyceraldehyde 3-phosphate + H2O + L-tryptophan  (cytoplasm)
   Genes: YALI0F24893g
   Evidence: PMID 6342605
   Note: Reaction included due to orthology and bidirectional BLAST with S. cerevisiae gene, added by getModelFromHomology

33. fructose-bisphosphate aldolase, EC 4.1.2.13
   D-fructose 1,6-bisphosphate <-> dihydroxyacetone phosphate + glyceraldehyde 3-phosphate  (cytoplasm)
   Genes: YALI0E26004g
   Evidence: PMID 8435847
   Note: Reaction included due to orthology and bidirectional BLAST with S. cerevisiae gene, added by getModelFromHomology

34. D-fructose 1-phosphate D-glyceraldehyde-3-phosphate-lyase, EC 4.1.2.13
   D-fructose 1-phosphate <-> D-glyceraldehyde + dihydroxyacetone phosphate  (cytoplasm)
   Genes: YALI0E26004g
   Note: Reaction included due to orthology and bidirectional BLAST with S. cerevisiae gene, added by getModelFromHomology

35. glycerol-3-phosphate dehydrogenase (NAD), EC 1.1.1.8
   dihydroxyacetone phosphate + H+ + NADH -> glycerol 3-phosphate + NAD  (cytoplasm)
   Genes: YALI0B02948g
   Evidence: PMID 8196651
   Note: Reaction included due to orthology and bidirectional BLAST with S. cerevisiae gene, added by getModelFromHomology

36. sedoheptulose 1,7-bisphosphate D-glyceraldehyde-3-phosphate-lyase, EC 4.1.2.13
   sedoheptulose 1,7-bisphosphate <-> D-erythrose 4-phosphate + dihydroxyacetone phosphate  (cytoplasm)
   Genes: YALI0E26004g
   Note: Reaction included due to orthology and bidirectional BLAST with S. cerevisiae gene, added by getModelFromHomology

37. 3-deoxy-D-arabino-heptulosonate 7-phosphate synthetase, EC 2.5.1.54
   D-erythrose 4-phosphate + H2O + phosphoenolpyruvate -> 7-phospho-2-dehydro-3-deoxy-D-arabino-heptonic acid + phosphate  (cytoplasm)
   Genes: YALI0B20020g or YALI0C06952g
   Evidence: PMID 2880280
   Note: Reaction included due to orthology and bidirectional BLAST with S. cerevisiae gene, added by getModelFromHomology

38. 3-dehydroquinate synthase, EC 1.1.1.25, 2.5.1.19, 2.7.1.71, 4.2.1.10, 4.2.3.4
   7-phospho-2-dehydro-3-deoxy-D-arabino-heptonic acid -> 3-dehydroquinate + phosphate  (cytoplasm)
   Genes: YALI0F12639g
   Evidence: PMID 6355828
   Note: Reaction included due to orthology and bidirectional BLAST with S. cerevisiae gene, added by getModelFromHomology

39. 3-dehydroquinate dehydratase, EC 1.1.1.25, 2.5.1.19, 2.7.1.71, 4.2.1.10, 4.2.3.4
   3-dehydroquinate -> 3-dehydroshikimate + H2O  (cytoplasm)
   Genes: YALI0F12639g
   Note: Reaction included due to orthology and bidirectional BLAST with S. cerevisiae gene, added by getModelFromHomology

40. shikimate dehydrogenase, EC 1.1.1.25, 2.5.1.19, 2.7.1.71, 4.2.1.10, 4.2.3.4
   3-dehydroshikimate + H+ + NADPH -> NADP(+) + shikimate  (cytoplasm)
   Genes: YALI0F12639g
   Evidence: PMID 6355828
   Note: Reaction included due to orthology and bidirectional BLAST with S. cerevisiae gene, added by getModelFromHomology

41. isocitrate dehydrogenase (NADP), EC 1.1.1.42
   isocitrate + NADP(+) -> 2-oxoglutarate + carbon dioxide + NADPH  (cytoplasm)
   Genes: YALI0F04095g
   Evidence: PMID 9175438
   Note: Reaction included due to orthology and bidirectional BLAST with S. cerevisiae gene, added by getModelFromHomology

42. 2-aminoadipate transaminase, EC 2.6.1.39, 2.6.1.57, 2.6.1.7
   2-oxoadipic acid + L-glutamate <-> 2-oxoglutarate + L-2-aminoadipate  (cytoplasm)
   Genes: YALI0E08360g or YALI0E20977g or YALI0E28787g
   Evidence: PMID 10714900, 19342587
   Note: Reaction included due to orthology and bidirectional BLAST with S. cerevisiae gene, added by getModelFromHomology

43. aspartate transaminase, EC 2.6.1.1
   2-oxoglutarate + L-aspartate <-> L-glutamate + oxaloacetate  (cytoplasm)
   Genes: YALI0B02178g or YALI0F29337g
   Evidence: PMID 1859361
   Note: Reaction included due to bidirectional BLAST with S. cerevisiae gene, added by getModelFromHomology

44. glutamate decarboxylase, EC 4.1.1.15
   H+ + L-glutamate -> carbon dioxide + gamma-aminobutyrate  (cytoplasm)
   Genes: YALI0F08415g
   Evidence: PMID 11031268
   Note: Reaction included due to orthology and bidirectional BLAST with S. cerevisiae gene, added by getModelFromHomology

45. glutamyl-tRNA synthetase, EC 6.1.1.17
   ATP + L-glutamate + tRNA(Glu) -> AMP + diphosphate + Glu-tRNA(Glu)  (cytoplasm)
   Genes: YALI0E28468g
   Note: Reaction included due to orthology and bidirectional BLAST with S. cerevisiae gene, added by getModelFromHomology

46. histidinol-phosphate transaminase, EC 2.6.1.9
   3-(imidazol-4-yl)-2-oxopropyl dihydrogen phosphate + L-glutamate -> 2-oxoglutarate + L-histidinol phosphate  (cytoplasm)
   Genes: YALI0E01254g
   Note: Reaction included due to orthology and bidirectional BLAST with S. cerevisiae gene, added by getModelFromHomology

47. glutamate synthase (NADH2), EC 1.4.1.14
   2-oxoglutarate + H+ + L-glutamine + NADH -> 2 L-glutamate + NAD  (cytoplasm)
   Genes: YALI0B19998g
   Evidence: PMID 9657994
   Note: Reaction included due to orthology and bidirectional BLAST with S. cerevisiae gene, added by getModelFromHomology

48. isoleucine transaminase, EC 2.6.1.42
   2-oxoglutarate + L-isoleucine <-> (S)-3-methyl-2-oxopentanoate + L-glutamate  (cytoplasm)
   Genes: YALI0F19910g
   Evidence: PMID 8798704
   Note: Reaction included due to orthology and bidirectional BLAST with S. cerevisiae gene, added by getModelFromHomology

49. 3-methyl-2-oxopentanoate decarboxylase, EC 4.1.1.-, 4.1.1.1, 4.1.1.43, 4.1.1.74
   (S)-3-methyl-2-oxopentanoate + H+ -> 2-methylbutanal + carbon dioxide  (cytoplasm)
   Genes: YALI0D06930g or YALI0D10131g
   Evidence: PMID 12902239

50. aldehyde dehydrogenase (2-methylbutanol, NAD), EC 1.1.1.-, 1.1.1.1, 1.1.1.284
   2-methylbutanal + H+ + NADH -> 2-methylbutanol + NAD  (cytoplasm)
   Genes: YALI0A15147g or YALI0A16379g or YALI0D25630g or YALI0E07766g or YALI0E17787g or YALI0F09603g
   Evidence: PMID 12702265
   Note: Reaction included due to orthology with S. cerevisiae gene, added by getModelFromHomology

51. aldehyde dehydrogenase (2-methylbutanol, NADP), EC 1.1.1.-, 1.1.1.2
   2-methylbutanal + H+ + NADPH -> 2-methylbutanol + NADP(+)  (cytoplasm)
   Genes: YALI0A15906g or YALI0B07117g or YALI0B21780g or YALI0C09119g or YALI0C13508g or YALI0D04092g or YALI0E18348g or YALI0F06974g or YALI0F18590g
   Evidence: PMID 12210903, 12423374
   Note: Reaction included due to bidirectional BLAST with S. cerevisiae gene, added by getModelFromHomology

52. prephenate dehydrogenase (NADP), EC 1.3.1.13
   NADP(+) + prephenate -> 3-(4-hydroxyphenyl)pyruvate + carbon dioxide + NADPH  (cytoplasm)
   Genes: YALI0F17644g
   Evidence: PMID 2697638
   Note: Reaction included due to orthology and bidirectional BLAST with S. cerevisiae gene, added by getModelFromHomology

53. tyrosine transaminase, EC 2.6.1.39, 2.6.1.57
   3-(4-hydroxyphenyl)pyruvate + L-glutamate <-> 2-oxoglutarate + L-tyrosine  (cytoplasm)
   Genes: YALI0E20977g
   Evidence: PMID 9491082, 9491083
   Note: Reaction included due to orthology and bidirectional BLAST with S. cerevisiae gene, added by getModelFromHomology

54. L-erythro-4-hydroxyglutamate:2-oxoglutarate aminotransferase, EC 2.6.1.1
   2-oxoglutarate + erythro-4-hydroxy-L-glutamic acid -> L-glutamate + 4-hydroxy-2-oxoglutarate  (cytoplasm)
   Genes: YALI0B02178g or YALI0F29337g
   Note: Reaction included due to bidirectional BLAST with S. cerevisiae gene, added by getModelFromHomology

55. leucine transaminase, EC 2.6.1.42
   2-oxoglutarate + L-leucine <-> 4-methyl-2-oxopentanoate + L-glutamate  (cytoplasm)
   Genes: YALI0F19910g
   Evidence: PMID 9748245
   Note: Reaction included due to orthology and bidirectional BLAST with S. cerevisiae gene, added by getModelFromHomology

56. 4-methyl-2-oxopentanoate decarboxylase, EC 4.1.1.-
   4-methyl-2-oxopentanoate + H+ -> 3-methylbutanal + carbon dioxide  (cytoplasm)
   Genes: YALI0D10131g
   Evidence: PMID 12902239
   Note: Reaction included due to bidirectional BLAST with S. cerevisiae gene, added by getModelFromHomology

57. aldehyde dehydrogenase (isoamyl alcohol, NAD), EC 1.1.1.-, 1.1.1.1, 1.1.1.284
   3-methylbutanal + H+ + NADH -> isoamylol + NAD  (cytoplasm)
   Genes: YALI0A15147g or YALI0A16379g or YALI0D25630g or YALI0E07766g or YALI0E17787g or YALI0F09603g
   Evidence: PMID 12702265
   Note: Reaction included due to orthology with S. cerevisiae gene, added by getModelFromHomology

58. phenylalanine transaminase, EC 2.6.1.39, 2.6.1.57
   2-oxoglutarate + L-phenylalanine <-> keto-phenylpyruvate + L-glutamate  (cytoplasm)
   Genes: YALI0E20977g
   Evidence: PMID 9491082, 9491083
   Note: Reaction included due to orthology and bidirectional BLAST with S. cerevisiae gene, added by getModelFromHomology

59. phenylalanine transaminase, EC 2.6.1.57, 2.6.1.7
   L-phenylalanine + pyruvate <-> keto-phenylpyruvate + L-alanine  (cytoplasm)
   Genes: YALI0C05258g
   Evidence: PMID 9491082, 9491083
   Note: Reaction included due to orthology with S. cerevisiae gene, added by getModelFromHomology

60. tryptophan transaminase, EC 2.6.1.57, 2.6.1.7
   keto-phenylpyruvate + L-tryptophan -> indole-3-pyruvate + L-phenylalanine  (cytoplasm)
   Genes: YALI0C05258g
   Evidence: PMID 9491082, 9491083
   Note: Reaction included due to orthology with S. cerevisiae gene, added by getModelFromHomology

61. indole-3-pyruvate decarboxylase, EC 4.1.1.-, 4.1.1.1, 4.1.1.43, 4.1.1.74
   H+ + indole-3-pyruvate -> carbon dioxide + indol-3-ylacetaldehyde  (cytoplasm)
   Genes: YALI0D06930g or YALI0D10131g
   Evidence: PMID 12902239

62. aldehyde dehydrogenase (tryptophol, NAD), EC 1.1.1.-, 1.1.1.1, 1.1.1.284
   H+ + indol-3-ylacetaldehyde + NADH -> NAD + tryptophol  (cytoplasm)
   Genes: YALI0A15147g or YALI0A16379g or YALI0D25630g or YALI0E07766g or YALI0E17787g or YALI0F09603g
   Evidence: PMID 12702265
   Note: Reaction included due to orthology with S. cerevisiae gene, added by getModelFromHomology

63. alanine glyoxylate aminotransferase, EC 2.6.1.44
   glyoxylate + L-alanine -> L-glycine + pyruvate  (cytoplasm)
   Genes: YALI0E16643g
   Note: Reaction included due to bidirectional BLAST with S. cerevisiae gene, added by getModelFromHomology

64. glycine hydroxymethyltransferase, EC 2.1.2.1
   L-serine + THF <-> 5,10-methylenetetrahydrofolate + H2O + L-glycine  (cytoplasm)
   Genes: YALI0D22484g or YALI0E16346g
   Evidence: PMID 8852837

65. phosphoribosylglycinamidine synthetase, EC 6.3.3.1, 6.3.4.13
   5-phosphoribosylamine + ATP + L-glycine -> 5-phospho-ribosyl-glycineamide + ADP + H+ + phosphate  (cytoplasm)
   Genes: YALI0F21010g
   Note: Reaction included due to orthology and bidirectional BLAST with S. cerevisiae gene, added by getModelFromHomology

66. glycinamide ribotide transformylase, EC 2.1.2.2
   10-formyl-THF + 5-phospho-ribosyl-glycineamide -> 5'-phosphoribosyl-N-formylglycineamide + H+ + THF  (cytoplasm)
   Genes: YALI0D03069g
   Note: Reaction included due to orthology and bidirectional BLAST with S. cerevisiae gene, added by getModelFromHomology

67. 5'-phosphoribosylformyl glycinamidine synthetase, EC 6.3.5.3
   5'-phosphoribosyl-N-formylglycineamide + ATP + H2O + L-glutamine -> 5'-phosphoribosyl-N-formylglycineamidine + ADP + H+ + L-glutamate + phosphate  (cytoplasm)
   Genes: YALI0F30019g
   Note: Reaction included due to orthology and bidirectional BLAST with S. cerevisiae gene, added by getModelFromHomology

68. phopshoribosylaminoimidazole synthetase, EC 6.3.3.1, 6.3.4.13
   5'-phosphoribosyl-N-formylglycineamidine + ATP -> 5'-phosphoribosyl-5-aminoimidazole + ADP + 2 H+ + phosphate  (cytoplasm)
   Genes: YALI0F21010g
   Note: Reaction included due to orthology and bidirectional BLAST with S. cerevisiae gene, added by getModelFromHomology

69. phosphoribosylaminoimidazole-carboxylase, EC 4.1.1.21
   5'-phosphoribosyl-5-aminoimidazole + ATP + carbon dioxide + H2O -> ADP + H+ + phosphate + phosphoribosyl-carboxy-aminoimidazole  (cytoplasm)
   Genes: YALI0B23188g
   Note: Reaction included due to orthology and bidirectional BLAST with S. cerevisiae gene, added by getModelFromHomology

70. phosphoribosyl amino imidazolesuccinocarbozamide synthetase, EC 6.3.2.6
   ATP + L-aspartate + phosphoribosyl-carboxy-aminoimidazole -> 5'-phosphoribosyl-4-(N-succinocarboxamide)-5-aminoimidazole + ADP + H+ + phosphate  (cytoplasm)
   Genes: YALI0E33033g
   Note: Reaction included due to orthology and bidirectional BLAST with S. cerevisiae gene, added by getModelFromHomology

71. adenylosuccinate lyase (AICAR), EC 4.3.2.2
   5'-phosphoribosyl-4-(N-succinocarboxamide)-5-aminoimidazole -> AICAR + fumarate  (cytoplasm)
   Genes: YALI0B17402g
   Note: Reaction included due to orthology and bidirectional BLAST with S. cerevisiae gene, added by getModelFromHomology

72. phosphoribosylaminoimidazolecarboxamide formyltransferase, EC 2.1.2.3, 3.5.4.10
   10-formyl-THF + AICAR <-> phosphoribosyl-formamido-carboxamide + THF  (cytoplasm)
   Genes: YALI0D24409g
   Note: Reaction included due to orthology and bidirectional BLAST with S. cerevisiae gene, added by getModelFromHomology

73. inosine monophosphate cyclohydrolase, EC 2.1.2.3, 3.5.4.10
   phosphoribosyl-formamido-carboxamide <-> H2O + IMP  (cytoplasm)
   Genes: YALI0D24409g
   Note: Reaction included due to orthology and bidirectional BLAST with S. cerevisiae gene, added by getModelFromHomology

74. IMP dehydrogenase, EC 1.1.1.205
   H2O + IMP + NAD -> H+ + NADH + xanthosine-5-phosphate  (cytoplasm)
   Genes: YALI0D21530g
   Evidence: PMID 11003640
   Note: Reaction included due to orthology and bidirectional BLAST with S. cerevisiae gene, added by getModelFromHomology

75. adenylosuccinate lyase, EC 4.3.2.2
   adenylo-succinate <-> AMP + fumarate  (cytoplasm)
   Genes: YALI0B17402g
   Note: Reaction included due to orthology and bidirectional BLAST with S. cerevisiae gene, added by getModelFromHomology

76. argininosuccinate lyase, EC 4.3.2.1
   (N(omega)-L-arginino)succinic acid <-> fumarate + L-arginine  (cytoplasm)
   Genes: YALI0D26367g
   Note: Reaction included due to orthology and bidirectional BLAST with S. cerevisiae gene, added by getModelFromHomology

77. fumarase, cytoplasmic, EC 4.2.1.2
   fumarate + H2O <-> (S)-malate  (cytoplasm)
   Genes: YALI0C06776g
   Evidence: PMID 11585823, 20231875
   Note: Reaction included due to orthology and bidirectional BLAST with S. cerevisiae gene, added by getModelFromHomology

78. malate dehydrogenase, cytoplasmic, EC 1.1.1.37
   (S)-malate + NAD <-> H+ + NADH + oxaloacetate  (cytoplasm)
   Genes: YALI0E14190g
   Evidence: PMID 11914276
   Note: Reaction included due to bidirectional BLAST with S. cerevisiae gene, added by getModelFromHomology

79. phosphoenolpyruvate carboxykinase, EC 4.1.1.49
   ATP + oxaloacetate -> ADP + carbon dioxide + phosphoenolpyruvate  (cytoplasm)
   Genes: YALI0C16995g
   Note: Reaction included due to orthology and bidirectional BLAST with S. cerevisiae gene, added by getModelFromHomology

80. 3-phosphoshikimate 1-carboxyvinyltransferase, EC 1.1.1.25, 2.5.1.19, 2.7.1.71, 4.2.1.10, 4.2.3.4
   3-phosphoshikimic acid + phosphoenolpyruvate -> 5-O-(1-carboxyvinyl)-3-phosphoshikimic acid + phosphate  (cytoplasm)
   Genes: YALI0F12639g
   Evidence: PMID 6355828
   Note: Reaction included due to orthology and bidirectional BLAST with S. cerevisiae gene, added by getModelFromHomology

81. chorismate synthase, EC 4.2.3.5
   5-O-(1-carboxyvinyl)-3-phosphoshikimic acid -> chorismate + phosphate  (cytoplasm)
   Genes: YALI0D17930g
   Evidence: PMID 8971708
   Note: Reaction included due to orthology and bidirectional BLAST with S. cerevisiae gene, added by getModelFromHomology

82. anthranilate synthase, EC 4.1.3.27
   chorismate + L-glutamine -> anthranilate + H+ + L-glutamate + pyruvate  (cytoplasm)
   Genes: YALI0E14751g and YALI0D11110g
   Evidence: PMID 8001582
   Note: Reaction included due to orthology and bidirectional BLAST with S. cerevisiae gene, added by getModelFromHomology

83. saccharopine dehydrogenase (NADP, L-glutamate forming), EC 1.5.1.10
   H+ + L-allysine + L-glutamate + NADPH -> H2O + L-saccharopine + NADP(+)  (cytoplasm)
   Genes: YALI0D22891g
   Evidence: PMID 3123231
   Note: Reaction included due to orthology and bidirectional BLAST with S. cerevisiae gene, added by getModelFromHomology

84. saccharopine dehydrogenase (NAD, L-lysine forming), EC 1.5.1.7
   H2O + L-saccharopine + NAD -> 2-oxoglutarate + H+ + L-lysine + NADH  (cytoplasm)
   Genes: YALI0B15444g
   Evidence: PMID 3928261
   Note: Reaction included due to orthology and bidirectional BLAST with S. cerevisiae gene, added by getModelFromHomology

85. ornithine transaminase, EC 2.6.1.13
   2-oxoglutarate + ornithine -> L-glutamate + L-glutamic 5-semialdehyde  (cytoplasm)
   Genes: YALI0C04433g
   Note: Reaction included due to orthology and bidirectional BLAST with S. cerevisiae gene, added by getModelFromHomology

86. valine transaminase, EC 2.6.1.42
   2-oxoglutarate + L-valine <-> 3-methyl-2-oxobutanoate + L-glutamate  (cytoplasm)
   Genes: YALI0F19910g
   Evidence: PMID 9748245
   Note: Reaction included due to orthology and bidirectional BLAST with S. cerevisiae gene, added by getModelFromHomology

87. 3-methyl-2-oxobutanoate decarboxylase, EC 4.1.1.-, 4.1.1.1, 4.1.1.43, 4.1.1.74
   3-methyl-2-oxobutanoate + H+ -> carbon dioxide + isobutyraldehyde  (cytoplasm)
   Genes: YALI0D06930g or YALI0D10131g
   Evidence: PMID 12902239

88. aldehyde dehydrogenase (isobutyl alcohol, NAD), EC 1.1.1.-, 1.1.1.1, 1.1.1.284
   H+ + isobutyraldehyde + NADH -> isobutanol + NAD  (cytoplasm)
   Genes: YALI0A15147g or YALI0A16379g or YALI0D25630g or YALI0E07766g or YALI0E17787g or YALI0F09603g
   Evidence: PMID 12702265
   Note: Reaction included due to orthology with S. cerevisiae gene, added by getModelFromHomology

89. tryptophan transaminase, EC 2.6.1.39, 2.6.1.57
   2-oxoglutarate + L-tryptophan -> indole-3-pyruvate + L-glutamate  (cytoplasm)
   Genes: YALI0E20977g
   Evidence: PMID 9491082, 9491083
   Note: Reaction included due to orthology and bidirectional BLAST with S. cerevisiae gene, added by getModelFromHomology

90. pyruvate decarboxylase, EC 4.1.1.-, 4.1.1.1, 4.1.1.43, 4.1.1.74
   H+ + pyruvate -> acetaldehyde + carbon dioxide  (cytoplasm)
   Genes: YALI0D06930g or YALI0D10131g

91. acetaldehyde condensation, EC 4.1.1.-, 4.1.1.1, 4.1.1.43, 4.1.1.74
   2 acetaldehyde -> (R)-acetoin  (cytoplasm)
   Genes: YALI0D06930g or YALI0D10131g
   Evidence: PMID 12902239

92. pyruvate decarboxylase (acetoin-forming), EC 4.1.1.-, 4.1.1.1, 4.1.1.43, 4.1.1.74
   acetaldehyde + H+ + pyruvate -> (R)-acetoin + carbon dioxide  (cytoplasm)
   Genes: YALI0D06930g or YALI0D10131g
   Evidence: PMID 12902239

93. alcohol dehydrogenase, (acetaldehyde to ethanol), EC 1.1.1.1
   acetaldehyde + H+ + NADH -> ethanol + NAD  (cytoplasm)
   Genes: YALI0A15147g or YALI0A16379g or YALI0D25630g or YALI0E07766g or YALI0E17787g
   Evidence: PMID 12499363

94. alcohol dehydrogenase (ethanol to acetaldehyde), EC 1.1.1.1
   ethanol + NAD -> acetaldehyde + H+ + NADH  (cytoplasm)
   Genes: YALI0A15147g or YALI0A16379g or YALI0D25630g or YALI0E07766g or YALI0E17787g
   Evidence: PMID 12702265
   Note: Reaction included due to orthology with S. cerevisiae gene, added by getModelFromHomology

95. acetaldehyde dehydrogenase, EC 1.2.1.3
   acetaldehyde + H2O + NAD -> acetate + H+ + NADH  (cytoplasm)
   Genes: YALI0C03025g or YALI0D07942g or YALI0E00264g or YALI0F04444g
   Note: Reaction included due to bidirectional BLAST with S. cerevisiae gene, added by getModelFromHomology

96. tyrosine transaminase, EC 2.6.1.57, 2.6.1.7
   3-(4-hydroxyphenyl)pyruvate + L-alanine <-> L-tyrosine + pyruvate  (cytoplasm)
   Genes: YALI0C05258g
   Evidence: PMID 9491082, 9491083
   Note: Reaction included due to orthology with S. cerevisiae gene, added by getModelFromHomology

97. chorismate mutase, EC 5.4.99.5
   chorismate -> prephenate  (cytoplasm)
   Genes: YALI0E17479g
   Evidence: PMID 3027508
   Note: Reaction included due to orthology and bidirectional BLAST with S. cerevisiae gene, added by getModelFromHomology

98. prephenate dehydratase, EC 4.2.1.51
   H+ + prephenate -> carbon dioxide + H2O + keto-phenylpyruvate  (cytoplasm)
   Genes: YALI0B17336g
   Evidence: PMID 7502583
   Note: Reaction included due to orthology with S. cerevisiae gene, added by getModelFromHomology

99. enolase, EC 4.2.1.11
   2-phospho-D-glyceric acid <-> H2O + phosphoenolpyruvate  (cytoplasm)
   Genes: YALI0F16819g
   Evidence: PMID 7520111
   Note: Reaction included due to orthology and bidirectional BLAST with S. cerevisiae gene, added by getModelFromHomology

100. pyruvate kinase, EC 2.7.1.40
   ADP + H+ + phosphoenolpyruvate -> ATP + pyruvate  (cytoplasm)
   Genes: YALI0F09185g
   Evidence: PMID 6185493
   Note: Reaction included due to orthology and bidirectional BLAST with S. cerevisiae gene, added by getModelFromHomology

101. arginase, EC 3.5.3.1
   H2O + L-arginine -> ornithine + urea  (cytoplasm)
   Genes: YALI0E07535g
   Note: Reaction included due to orthology and bidirectional BLAST with S. cerevisiae gene, added by getModelFromHomology

102. ornithine carbamoyltransferase, EC 2.1.3.3
   carbamoyl phosphate + ornithine -> H+ + L-citrulline + phosphate  (cytoplasm)
   Genes: YALI0D14894g
   Note: Reaction included due to orthology and bidirectional BLAST with S. cerevisiae gene, added by getModelFromHomology